Sulfur cycle - Caballeronia insecticola
KEGG pathway buo01320
Organism: Caballeronia insecticola (Prokaryotes > Bacteria > Betaproteobacteria > Caballeronia)
Genes are placed on KEGG's reference pathway by orthology. The organism may not use every step.
Class: Pathway map

[Reactions]
  Sulfate => Adenylyl sulfate. ATP + Sulfate <=> Diphosphate + Adenylyl sulfate (R00529, EC 2.7.7.4). Catalysed by sulfate adenylyltransferase subunit 1: cysN (BRPE64_ACDS06300); sulfate adenylyltransferase subunit 2: cysD (BRPE64_ACDS06290).
  3'-Phosphoadenylyl sulfate => Sulfite. Thioredoxin + 3'-Phosphoadenylyl sulfate <=> Thioredoxin disulfide + Sulfite + Adenosine 3',5'-bisphosphate (R02021, EC 1.8.4.8). Catalysed by phosphoadenosine phosphosulfate reductase: cysH (BRPE64_ACDS06280).
  Sulfite => Hydrogen sulfide. Hydrogen sulfide + 3 NADP+ + 3 H2O <=> Sulfite + 3 NADPH + 3 H+ (R00858, EC 1.8.1.2). Catalysed by sulfite reductase (NADPH) hemoprotein beta-component: cysI (BRPE64_ACDS06260), BRPE64_BCDS04440.
  Thiosulfate => Sulfate. Thiosulfate + 5 H2O + 8 Ferricytochrome c <=> 2 Sulfate + 8 Ferrocytochrome c + 10 H+ (R10151). Catalysed by sulfane dehydrogenase subunit SoxC: BRPE64_DCDS04790; sulfur-oxidizing protein SoxY: BRPE64_BCDS01700; S-disulfanyl-L-cysteine oxidoreductase SoxD: BRPE64_DCDS04780.
  Hydrogen sulfide => L-Cysteine. O-Acetyl-L-serine + Hydrogen sulfide <=> L-Cysteine + Acetate (R00897, EC 2.5.1.47). Catalysed by cysteine synthase: BRPE64_CCDS07810.

[Modules complete in this genome]
  Cysteine biosynthesis, serine => cysteine (M00021)
